Pathway: Carbon metabolism - Klebsiella michiganensis RC10
KEGG pathway kmi01200
Organism: Klebsiella michiganensis RC10 (Prokaryotes > Bacteria > Enterobacteria > Klebsiella)
The steps and any description are KEGG's general ones. This genome's genes are matched to them by orthology.
Class: Pathway map

[Pentose phosphate pathway (Pentose phosphate cycle) (module M00004, complete in this genome)]
Step 1: beta-D-Glucose 6-phosphate => D-Glucono-1,5-lactone 6-phosphate. beta-D-Glucose 6-phosphate + NADP+ <=> D-Glucono-1,5-lactone 6-phosphate + NADPH + H+ (R02736, EC 1.1.1.363, 1.1.1.49). Catalysed by glucose-6-phosphate 1-dehydrogenase: VW41_13245. Alternatively: beta-D-Glucose 6-phosphate + NAD+ <=> D-Glucono-1,5-lactone 6-phosphate + NADH + H+ (R10907, EC 1.1.1.363). Catalysed by glucose-6-phosphate 1-dehydrogenase: VW41_13245.
Step 2: D-Glucono-1,5-lactone 6-phosphate => 6-Phospho-D-gluconate. D-Glucono-1,5-lactone 6-phosphate + H2O <=> 6-Phospho-D-gluconate (R02035, EC 3.1.1.31). Catalysed by 6-phosphogluconolactonase: VW41_01470, VW41_06165.
Step 3: 6-Phospho-D-gluconate => D-Ribulose 5-phosphate. 6-Phospho-D-gluconate + NADP+ <=> D-Ribulose 5-phosphate + CO2 + NADPH + H+ (R01528, EC 1.1.1.44). Catalysed by 6-phosphogluconate dehydrogenase: VW41_14585. Alternatively: 6-Phospho-D-gluconate + NAD+ <=> D-Ribulose 5-phosphate + CO2 + NADH + H+ (R10221, EC 1.1.1.343). Catalysed by 6-phosphogluconate dehydrogenase: VW41_14585.
Step 4: D-Ribulose 5-phosphate <=> D-Xylulose 5-phosphate (R01529, EC 5.1.3.1). Catalysed by ribulose-phosphate 3-epimerase: VW41_21985.
Step 5: From the product of step 3: D-Ribulose 5-phosphate <=> D-Ribose 5-phosphate. D-Ribose 5-phosphate <=> D-Ribulose 5-phosphate (R01056, EC 5.3.1.6). Catalysed by ribose 5-phosphate isomerase A: VW41_19980; ribose 5-phosphate isomerase B: VW41_01035.
Step 6: D-Ribose 5-phosphate + D-Xylulose 5-phosphate <=> Sedoheptulose 7-phosphate + D-Glyceraldehyde 3-phosphate. Sedoheptulose 7-phosphate + D-Glyceraldehyde 3-phosphate <=> D-Ribose 5-phosphate + D-Xylulose 5-phosphate (R01641, EC 2.2.1.1). Catalysed by transketolase: VW41_15675, VW41_15680, VW41_16340, VW41_20045.
Step 7: Sedoheptulose 7-phosphate + D-Glyceraldehyde 3-phosphate <=> D-Erythrose 4-phosphate + D-Fructose 6-phosphate (R08575, EC 2.2.1.2). Catalysed by transaldolase: VW41_03145, VW41_16335.
Step 8: D-Erythrose 4-phosphate + D-Xylulose 5-phosphate <=> D-Fructose 6-phosphate + D-Glyceraldehyde 3-phosphate. D-Fructose 6-phosphate + D-Glyceraldehyde 3-phosphate <=> D-Erythrose 4-phosphate + D-Xylulose 5-phosphate (R01067, EC 2.2.1.1). Catalysed by transketolase: VW41_15675, VW41_15680, VW41_16340, VW41_20045.
Step 9: D-Fructose 6-phosphate <=> alpha-D-Glucose 6-phosphate. alpha-D-Glucose 6-phosphate <=> D-Fructose 6-phosphate (R13199, EC 5.3.1.9). Catalysed by glucose-6-phosphate isomerase: pgi (VW41_00660); glucose-6-phosphate isomerase, archaeal: VW41_03220, VW41_03225.
Step 10: alpha-D-Glucose 6-phosphate <=> beta-D-Glucose 6-phosphate (R02739, EC 5.3.1.9). Catalysed by glucose-6-phosphate isomerase: pgi; glucose-6-phosphate isomerase, archaeal: VW41_03220, VW41_03225.

[Glycolysis (Embden-Meyerhof pathway), glucose => pyruvate (module M00001, complete in this genome)]
Step 1: alpha-D-Glucose => alpha-D-Glucose 6-phosphate. ATP + alpha-D-Glucose <=> ADP + alpha-D-Glucose 6-phosphate (R01786, EC 2.7.1.2). Catalysed by glucokinase: glk (VW41_16120).
Step 2: alpha-D-Glucose 6-phosphate <=> D-Fructose 6-phosphate. Reaction R13199 (pgi, VW41_03220, VW41_03225), as in step 9 of module M00004.
Step 3: D-Fructose 6-phosphate => D-Fructose 1,6-bisphosphate. ATP + D-Fructose 6-phosphate <=> ADP + D-Fructose 1,6-bisphosphate (R00756, EC 2.7.1.11). Catalysed by 6-phosphofructokinase 1: VW41_00350; 6-phosphofructokinase 2: VW41_08965.
Step 4: D-Fructose 1,6-bisphosphate <=> Glycerone phosphate + D-Glyceraldehyde 3-phosphate (R01068, EC 4.1.2.13). Catalysed by fructose-bisphosphate aldolase, class II: VW41_20030; fructose-bisphosphate aldolase, class I: VW41_14865.
Step 5: Glycerone phosphate <=> D-Glyceraldehyde 3-phosphate. D-Glyceraldehyde 3-phosphate <=> Glycerone phosphate (R01015, EC 5.3.1.1). Catalysed by triosephosphate isomerase (TIM): VW41_00385.
Step 6: D-Glyceraldehyde 3-phosphate <=> 3-Phospho-D-glyceroyl phosphate. D-Glyceraldehyde 3-phosphate + Orthophosphate + NAD+ <=> 3-Phospho-D-glyceroyl phosphate + NADH + H+ (R01061, EC 1.2.1.12). Catalysed by glyceraldehyde 3-phosphate dehydrogenase (phosphorylating): VW41_08750, VW41_12830.
Step 7: 3-Phospho-D-glyceroyl phosphate <=> 3-Phospho-D-glycerate. ATP + 3-Phospho-D-glycerate <=> ADP + 3-Phospho-D-glyceroyl phosphate (R01512, EC 2.7.2.3). Catalysed by phosphoglycerate kinase: VW41_20035.
Step 8: 3-Phospho-D-glycerate <=> 2-Phospho-D-glycerate. 2-Phospho-D-glycerate <=> 3-Phospho-D-glycerate (R01518, EC 5.4.2.11, 5.4.2.12). Catalysed by 2,3-bisphosphoglycerate-dependent phosphoglycerate mutase: gpmA (VW41_06105); 2,3-bisphosphoglycerate-independent phosphoglycerate mutase: VW41_00290; 2,3-bisphosphoglycerate-dependent phosphoglycerate mutase: VW41_03055.
Step 9: 2-Phospho-D-glycerate <=> Phosphoenolpyruvate. 2-Phospho-D-glycerate <=> Phosphoenolpyruvate + H2O (R00658, EC 4.2.1.11). Catalysed by enolase 1/2/3: VW41_12540, eno (VW41_19145).
Step 10: Phosphoenolpyruvate => Pyruvate. ATP + Pyruvate <=> ADP + Phosphoenolpyruvate (R00200, EC 2.7.1.40). Catalysed by pyruvate kinase: VW41_09185, VW41_13255.

[Citrate cycle (TCA cycle, Krebs cycle) (module M00009, complete in this genome)]
Step 1: Acetyl-CoA + Oxaloacetate <=> Citrate. Citrate + CoA <=> Acetyl-CoA + H2O + Oxaloacetate (R00351, EC 2.3.3.1). Catalysed by citrate synthase: gltA (VW41_05970).
Step 2: Citrate => Isocitrate. Citrate <=> cis-Aconitate + H2O (R01325, EC 4.2.1.3). Catalysed by aconitate hydratase: VW41_12170; aconitate hydratase 2 / 2-methylisocitrate dehydratase: VW41_03625. Then: Isocitrate <=> cis-Aconitate + H2O (R01900, EC 4.2.1.3). Catalysed by aconitate hydratase: VW41_12170; aconitate hydratase 2 / 2-methylisocitrate dehydratase: VW41_03625. Alternatively: Citrate <=> Isocitrate (R01324, EC 4.2.1.3). Catalysed by aconitate hydratase: VW41_12170; aconitate hydratase 2 / 2-methylisocitrate dehydratase: VW41_03625.
Step 3: Isocitrate => 2-Oxoglutarate. Isocitrate + NADP+ <=> Oxalosuccinate + NADPH + H+ (R01899, EC 1.1.1.42). Catalysed by isocitrate dehydrogenase: VW41_08505. Then: Oxalosuccinate <=> 2-Oxoglutarate + CO2 (R00268, EC 1.1.1.42). Catalysed by isocitrate dehydrogenase: VW41_08505. Alternatively: Isocitrate + NADP+ <=> 2-Oxoglutarate + CO2 + NADPH + H+ (R00267, EC 1.1.1.42). Catalysed by isocitrate dehydrogenase: VW41_08505.
Step 4: 2-Oxoglutarate + Enzyme N6-(lipoyl)lysine => [Dihydrolipoyllysine-residue succinyltransferase] S-succinyldihydrolipoyllysine. 2-Oxoglutarate + Thiamin diphosphate <=> 3-Carboxy-1-hydroxypropyl-ThPP + CO2 (R00621, EC 1.2.4.2). Catalysed by 2-oxoglutarate dehydrogenase E1 component: VW41_05995. Then: 3-Carboxy-1-hydroxypropyl-ThPP + Enzyme N6-(lipoyl)lysine <=> [Dihydrolipoyllysine-residue succinyltransferase] S-succinyldihydrolipoyllysine + Thiamin diphosphate (R03316, EC 1.2.4.2). Catalysed by 2-oxoglutarate dehydrogenase E1 component: VW41_05995. Alternatively: 2-Oxoglutarate + Enzyme N6-(lipoyl)lysine <=> [Dihydrolipoyllysine-residue succinyltransferase] S-succinyldihydrolipoyllysine + CO2 (R01700, EC 1.2.4.2). Catalysed by 2-oxoglutarate dehydrogenase E1 component: VW41_05995.
Step 5: [Dihydrolipoyllysine-residue succinyltransferase] S-succinyldihydrolipoyllysine => Succinyl-CoA + Enzyme N6-(dihydrolipoyl)lysine. Succinyl-CoA + Enzyme N6-(dihydrolipoyl)lysine <=> CoA + [Dihydrolipoyllysine-residue succinyltransferase] S-succinyldihydrolipoyllysine (R02570, EC 2.3.1.61). Catalysed by 2-oxoglutarate dehydrogenase E2 component (dihydrolipoamide succinyltransferase): VW41_06000.
Step 6: Enzyme N6-(dihydrolipoyl)lysine => Enzyme N6-(lipoyl)lysine. Enzyme N6-(dihydrolipoyl)lysine + NAD+ <=> Enzyme N6-(lipoyl)lysine + NADH + H+ (R07618, EC 1.8.1.4). Catalysed by dihydrolipoyl dehydrogenase: VW41_03620.
Step 7: Succinyl-CoA <=> Succinate. ATP + Succinate + CoA <=> ADP + Orthophosphate + Succinyl-CoA (R00405, EC 6.2.1.5). Catalysed by succinyl-CoA synthetase alpha subunit: VW41_06010; succinyl-CoA synthetase beta subunit: sucC (VW41_06005).
Step 8: Succinate <=> Fumarate. Quinone + Succinate <=> Hydroquinone + Fumarate (R02164, EC 1.3.5.1). Catalysed by succinate dehydrogenase flavoprotein subunit: sdhA (VW41_05985); succinate dehydrogenase iron-sulfur subunit: sdhB (VW41_05990); succinate dehydrogenase cytochrome b subunit: sdhC (VW41_05975); succinate dehydrogenase membrane anchor subunit: sdhD (VW41_05980); succinate dehydrogenase flavoprotein subunit: VW41_01370; succinate dehydrogenase iron-sulfur subunit: VW41_01365; succinate dehydrogenase subunit C: VW41_01360; succinate dehydrogenase subunit D: VW41_01355.
Step 9: Fumarate <=> (S)-Malate. (S)-Malate <=> Fumarate + H2O (R01082, EC 4.2.1.2). Catalysed by fumarate hydratase, class I: VW41_04400, VW41_09535; fumarate hydratase, class II: fumC (VW41_09540).
Step 10: (S)-Malate => Oxaloacetate. (S)-Malate + NAD+ <=> Oxaloacetate + NADH + H+ (R00342, EC 1.1.1.37). Catalysed by malate dehydrogenase: VW41_21340. Alternatively: (S)-Malate + Quinone <=> Oxaloacetate + Hydroquinone (R00361, EC 1.1.5.4). Catalysed by malate dehydrogenase (quinone): VW41_12835.

[Glyoxylate cycle (module M00012, complete in this genome)]
Step 1: Acetyl-CoA + Oxaloacetate <=> Citrate. Reaction R00351 (gltA), as in step 1 of module M00009.
Step 2: Citrate => cis-Aconitate. Reaction R01325 (VW41_12170, VW41_03625), as in step 2 of module M00009.
Step 3: cis-Aconitate => Isocitrate. Reaction R01900 (VW41_12170, VW41_03625), as in step 2 of module M00009.
Step 4: Isocitrate => Glyoxylate. Isocitrate <=> Succinate + Glyoxylate (R00479, EC 4.1.3.1). Catalysed by isocitrate/methylisocitrate lyase: VW41_00585.
Step 5: Acetyl-CoA + Glyoxylate <=> (S)-Malate. (S)-Malate + CoA <=> Acetyl-CoA + H2O + Glyoxylate (R00472, EC 2.3.3.9). Catalysed by malate synthase: VW41_00580.
Step 6: (S)-Malate <=> Oxaloacetate. Reaction R00342 (VW41_21340), as in step 10 of module M00009.

[Entner-Doudoroff pathway, glucose-6P => glyceraldehyde-3P + pyruvate (module M00008, complete in this genome)]
Step 1: beta-D-Glucose 6-phosphate => D-Glucono-1,5-lactone 6-phosphate. Reaction R02736 (VW41_13245), as in step 1 of module M00004.
Step 2: D-Glucono-1,5-lactone 6-phosphate => 6-Phospho-D-gluconate. Reaction R02035 (VW41_01470, VW41_06165), as in step 2 of module M00004.
Step 3: 6-Phospho-D-gluconate => 2-Dehydro-3-deoxy-6-phospho-D-gluconate. 6-Phospho-D-gluconate <=> 2-Dehydro-3-deoxy-6-phospho-D-gluconate + H2O (R02036, EC 4.2.1.12). Catalysed by phosphogluconate dehydratase: VW41_13240.
Step 4: 2-Dehydro-3-deoxy-6-phospho-D-gluconate <=> D-Glyceraldehyde 3-phosphate + Pyruvate (R05605, EC 4.1.2.14). Catalysed by 2-dehydro-3-deoxyphosphogluconate aldolase / (4S)-4-hydroxy-2-oxoglutarate aldolase: VW41_13235.

[Glycine cleavage system (module M00621, complete in this genome)]
Step 1: Glycine + Lipoylprotein <=> [Protein]-S8-aminomethyldihydrolipoyllysine + CO2 (R03425, EC 1.4.4.2). Catalysed by glycine cleavage system P protein (glycine dehydrogenase): VW41_19930.
Step 2: [Protein]-S8-aminomethyldihydrolipoyllysine + Tetrahydrofolate <=> Dihydrolipoylprotein + 5,10-Methylenetetrahydrofolate + Ammonia (R04125, EC 2.1.2.10). Catalysed by glycine cleavage system T protein (aminomethyltransferase): gcvT (VW41_19940).
Step 3: Dihydrolipoylprotein => Lipoylprotein. Dihydrolipoylprotein + NAD+ <=> Lipoylprotein + NADH + H+ (R03815, EC 1.8.1.4). Catalysed by dihydrolipoyl dehydrogenase: VW41_03620.
Step 4: From the substrate of step 2: Glycine + Tetrahydrofolate => Ammonia + 5,10-Methylenetetrahydrofolate. Glycine + Tetrahydrofolate + NAD+ <=> 5,10-Methylenetetrahydrofolate + Ammonia + CO2 + NADH + H+ (R01221, EC 1.4.1.27). Catalysed by glycine cleavage system P protein (glycine dehydrogenase): VW41_19930; dihydrolipoyl dehydrogenase: VW41_03620; glycine cleavage system T protein (aminomethyltransferase): gcvT; glycine cleavage system H protein: VW41_19935.

[Serine biosynthesis, glycerate-3P => serine (module M00020, complete in this genome)]
Step 1: 3-Phospho-D-glycerate => 3-Phosphonooxypyruvate. 3-Phospho-D-glycerate + NAD+ <=> 3-Phosphonooxypyruvate + NADH + H+ (R01513, EC 1.1.1.95). Catalysed by D-3-phosphoglycerate dehydrogenase / 2-oxoglutarate reductase: VW41_07580, VW41_09995, VW41_19975.
Step 2: 3-Phosphonooxypyruvate => O-Phospho-L-serine. O-Phospho-L-serine + 2-Oxoglutarate <=> 3-Phosphonooxypyruvate + L-Glutamate (R04173, EC 2.6.1.52). Catalysed by phosphoserine aminotransferase: VW41_07190.
Step 3: O-Phospho-L-serine => L-Serine. O-Phospho-L-serine + H2O <=> L-Serine + Orthophosphate (R00582, EC 3.1.3.3). Catalysed by phosphoserine phosphatase: serB (VW41_03020).

[Cysteine biosynthesis, serine => cysteine (module M00021, complete in this genome)]
Step 1: L-Serine => O-Acetyl-L-serine. L-Serine + Acetyl-CoA <=> O-Acetyl-L-serine + CoA (R00586, EC 2.3.1.30). Catalysed by serine O-acetyltransferase: cysE (VW41_00315).
Step 2: O-Acetyl-L-serine + Hydrogen sulfide => L-Cysteine. O-Acetyl-L-serine + Hydrogen sulfide <=> L-Cysteine + Acetate (R00897, EC 2.5.1.47). Catalysed by cysteine synthase: VW41_04935, VW41_16245.

[Phosphate acetyltransferase-acetate kinase pathway, acetyl-CoA => acetate (module M00579, complete in this genome)]
Step 1: Acetyl-CoA <=> Acetyl phosphate. Acetyl-CoA + Orthophosphate <=> CoA + Acetyl phosphate (R00230, EC 2.3.1.8). Catalysed by phosphate acetyltransferase: VW41_15670.
Step 2: Acetyl phosphate <=> Acetate. ATP + Acetate <=> ADP + Acetyl phosphate (R00315, EC 2.7.2.1). Catalysed by acetate kinase: VW41_15665.

[Reductive pentose phosphate cycle (Calvin cycle) (module M00165, partly present)]
Step 1: CO2 + D-Ribulose 1,5-bisphosphate => 3-Phospho-D-glycerate. Reaction R00024. No gene is listed for this step.
Step 2: 3-Phospho-D-glycerate <=> 3-Phospho-D-glyceroyl phosphate. Reaction R01512 (VW41_20035), as in step 7 of module M00001.
Step 3: 3-Phospho-D-glyceroyl phosphate <=> D-Glyceraldehyde 3-phosphate. Reaction R01061 (VW41_08750, VW41_12830), as in step 6 of module M00001.
Step 4: D-Glyceraldehyde 3-phosphate <=> Glycerone phosphate. Reaction R01015 (VW41_00385), as in step 5 of module M00001.
Step 5: D-Glyceraldehyde 3-phosphate + Glycerone phosphate <=> D-Fructose 1,6-bisphosphate. Reaction R01068 (VW41_20030, VW41_14865), as in step 4 of module M00001.
Step 6: D-Fructose 1,6-bisphosphate => D-Fructose 6-phosphate. D-Fructose 1,6-bisphosphate + H2O <=> D-Fructose 6-phosphate + Orthophosphate (R00762, EC 3.1.3.11). Catalysed by fructose-1,6-bisphosphatase II: VW41_00405; fructose-1,6-bisphosphatase I: VW41_02295.
Step 7: D-Fructose 6-phosphate + D-Glyceraldehyde 3-phosphate <=> D-Erythrose 4-phosphate + D-Xylulose 5-phosphate. Reaction R01067 (VW41_15675, VW41_15680, VW41_16340, VW41_20045), as in step 8 of module M00004.
Step 8: D-Erythrose 4-phosphate + Glycerone phosphate => Sedoheptulose 1,7-bisphosphate. Sedoheptulose 1,7-bisphosphate <=> Glycerone phosphate + D-Erythrose 4-phosphate (R01829, EC 4.1.2.13). Catalysed by fructose-bisphosphate aldolase, class II: VW41_20030; fructose-bisphosphate aldolase, class I: VW41_14865.
Step 9: From the product of step 7: D-Erythrose 4-phosphate + D-Fructose 6-phosphate <=> Sedoheptulose 7-phosphate + D-Glyceraldehyde 3-phosphate. Reaction R08575 (VW41_03145, VW41_16335), as in step 7 of module M00004.
Step 10: From the product of step 8: Sedoheptulose 1,7-bisphosphate => Sedoheptulose 7-phosphate. Reaction R01845. No gene is listed for this step.
Step 11: Sedoheptulose 7-phosphate + D-Glyceraldehyde 3-phosphate <=> D-Ribose 5-phosphate + D-Xylulose 5-phosphate. Reaction R01641 (VW41_15675, VW41_15680, VW41_16340, VW41_20045), as in step 6 of module M00004.
Step 12: D-Ribose 5-phosphate <=> D-Ribulose 5-phosphate. Reaction R01056 (VW41_19980, VW41_01035), as in step 5 of module M00004.
Step 13: From the product of step 11: D-Xylulose 5-phosphate <=> D-Ribulose 5-phosphate. Reaction R01529 (VW41_21985), as in step 4 of module M00004.
Step 14: D-Ribulose 5-phosphate => D-Ribulose 1,5-bisphosphate. ATP + D-Ribulose 5-phosphate <=> ADP + D-Ribulose 1,5-bisphosphate (R01523, EC 2.7.1.19). Catalysed by phosphoribulokinase: VW41_21860.

[C4-dicarboxylic acid cycle, phosphoenolpyruvate carboxykinase type (module M00170, partly present)]
Step 1: Phosphoenolpyruvate => Oxaloacetate. Orthophosphate + Oxaloacetate <=> H2O + Phosphoenolpyruvate + CO2 (R00345, EC 4.1.1.31). Catalysed by phosphoenolpyruvate carboxylase: VW41_00490.
Step 2: Oxaloacetate <=> L-Aspartate. Reaction R00355. No gene is listed for this step.
Step 3: L-Aspartate <=> Oxaloacetate. Reaction R00355. No gene is listed for this step.
Step 4: Oxaloacetate => Phosphoenolpyruvate. ATP + Oxaloacetate <=> ADP + Phosphoenolpyruvate + CO2 (R00341, EC 4.1.1.49). Catalysed by phosphoenolpyruvate carboxykinase (ATP): VW41_22070.

[Further reactions]
- Acetyl-CoA => Malonyl-CoA. ATP + Acetyl-CoA + HCO3- <=> ADP + Orthophosphate + Malonyl-CoA (R00742, EC 6.4.1.2). Catalysed by acetyl-CoA carboxylase, biotin carboxylase subunit: VW41_21455; acetyl-CoA carboxylase carboxyl transferase subunit alpha: VW41_03895; acetyl-CoA carboxylase carboxyl transferase subunit beta: VW41_15805; acetyl-CoA carboxylase biotin carboxyl carrier protein: VW41_21450; acetyl-CoA/propionyl-CoA/long-chain acyl-CoA carboxylase, biotin carboxylase, biotin carboxyl carrier protein: VW41_06490.
- 3-Hydroxypropionyl-CoA => Propenoyl-CoA. 3-Hydroxypropionyl-CoA <=> Propenoyl-CoA + H2O (R03045, EC 4.2.1.17). Catalysed by 3-hydroxyacyl-CoA dehydrogenase / enoyl-CoA hydratase / 3-hydroxybutyryl-CoA epimerase: fadJ (VW41_06815); 3-hydroxyacyl-CoA dehydrogenase / enoyl-CoA hydratase / 3-hydroxybutyryl-CoA epimerase / enoyl-CoA isomerase: fadB (VW41_17680).
- Propanoyl-CoA => (S)-Methylmalonyl-CoA. ATP + Propanoyl-CoA + HCO3- <=> ADP + Orthophosphate + (S)-Methylmalonyl-CoA (R01859, EC 6.4.1.3). Catalysed by acetyl-CoA/propionyl-CoA/long-chain acyl-CoA carboxylase, biotin carboxylase, biotin carboxyl carrier protein: VW41_06490.
- Crotonoyl-CoA <=> (S)-3-Hydroxybutanoyl-CoA. (S)-3-Hydroxybutanoyl-CoA <=> Crotonoyl-CoA + H2O (R03026, EC 4.2.1.17). Catalysed by 3-hydroxyacyl-CoA dehydrogenase / enoyl-CoA hydratase / 3-hydroxybutyryl-CoA epimerase: fadJ; 3-hydroxyacyl-CoA dehydrogenase / enoyl-CoA hydratase / 3-hydroxybutyryl-CoA epimerase / enoyl-CoA isomerase: fadB.
- (S)-3-Hydroxybutanoyl-CoA <=> Acetoacetyl-CoA. (S)-3-Hydroxybutanoyl-CoA + NAD+ <=> Acetoacetyl-CoA + NADH + H+ (R01975, EC 1.1.1.35). Catalysed by 3-hydroxyacyl-CoA dehydrogenase / enoyl-CoA hydratase / 3-hydroxybutyryl-CoA epimerase: fadJ; 3-hydroxyacyl-CoA dehydrogenase / enoyl-CoA hydratase / 3-hydroxybutyryl-CoA epimerase / enoyl-CoA isomerase: fadB.
- Pyruvate => Phosphoenolpyruvate. ATP + Pyruvate + H2O <=> AMP + Phosphoenolpyruvate + Orthophosphate (R00199, EC 2.7.9.2). Catalysed by pyruvate, water dikinase: VW41_09105.
- Hydrogen peroxide => Oxygen. 2 Hydrogen peroxide <=> Oxygen + 2 H2O (R00009, EC 1.11.1.6). Catalysed by catalase: VW41_15510, VW41_18840.
- Glycine => L-Serine. 5,10-Methylenetetrahydrofolate + Glycine + H2O <=> Tetrahydrofolate + L-Serine (R00945, EC 2.1.2.1). Catalysed by glycine hydroxymethyltransferase: VW41_17330.
- (S)-Malate <=> Pyruvate. (S)-Malate + NAD+ <=> Pyruvate + CO2 + NADH + H+ (R00214, EC 1.1.1.38). Catalysed by malate dehydrogenase (oxaloacetate-decarboxylating): VW41_11305.
- Acetate => Acetyl-CoA. ATP + Acetate + CoA <=> AMP + Diphosphate + Acetyl-CoA (R00235, EC 6.2.1.1). Catalysed by acetyl-CoA synthetase: VW41_00940.
- CO2 => Formate. CO2 + Hydrogen <=> Formate (R12754, EC 1.17.98.5). Catalysed by formate dehydrogenase (hydrogenase) / hydrogen-dependent carbon dioxide reductase: VW41_00950, VW41_00955, VW41_23385.
- 10-Formyltetrahydrofolate => 5,10-Methenyltetrahydrofolate. 5,10-Methenyltetrahydrofolate + H2O <=> 10-Formyltetrahydrofolate + H+ (R01655, EC 3.5.4.9). Catalysed by methylenetetrahydrofolate dehydrogenase (NADP+) / methenyltetrahydrofolate cyclohydrolase: VW41_05350.
- 5,10-Methenyltetrahydrofolate => 5,10-Methylenetetrahydrofolate. 5,10-Methylenetetrahydrofolate + NADP+ <=> 5,10-Methenyltetrahydrofolate + NADPH (R01220, EC 1.5.1.5). Catalysed by methylenetetrahydrofolate dehydrogenase (NADP+) / methenyltetrahydrofolate cyclohydrolase: VW41_05350.
- 5,10-Methylenetetrahydrofolate => 5-Methyltetrahydrofolate. 5-Methyltetrahydrofolate + NAD+ <=> 5,10-Methylenetetrahydrofolate + NADH + H+ (R07168, EC 1.5.1.54). Catalysed by methylenetetrahydrofolate reductase (NADH): metF (VW41_00480).
- 3-Oxopropanoate => Acetyl-CoA. 3-Oxopropanoate + CoA + NAD+ <=> Acetyl-CoA + CO2 + NADH + H+ (R00705, EC 1.2.1.18, 1.2.1.27). Catalysed by malonate-semialdehyde dehydrogenase (acetylating) / methylmalonate-semialdehyde dehydrogenase: VW41_20280.
- 3-Oxopropanoate => Acetyl-CoA. 3-Oxopropanoate + CoA + NADP+ <=> Acetyl-CoA + CO2 + NADPH + H+ (R00706, EC 1.2.1.18). Catalysed by malonate-semialdehyde dehydrogenase (acetylating) / methylmalonate-semialdehyde dehydrogenase: VW41_20280.
- 2-Dehydro-3-deoxy-D-gluconate => 2-Dehydro-3-deoxy-6-phospho-D-gluconate. ATP + 2-Dehydro-3-deoxy-D-gluconate <=> ADP + 2-Dehydro-3-deoxy-6-phospho-D-gluconate (R01541, EC 2.7.1.45). Catalysed by 2-dehydro-3-deoxygluconokinase: VW41_23045, VW41_23230.
- D-Ribulose 5-phosphate + Formaldehyde <=> D-arabino-Hex-3-ulose 6-phosphate (R05338, EC 4.1.2.43). Catalysed by 3-hexulose-6-phosphate synthase: VW41_11030.
- (S)-Malate <=> Pyruvate + CO2. (S)-Malate + NADP+ <=> Pyruvate + CO2 + NADPH + H+ (R00216, EC 1.1.1.40). Catalysed by malate dehydrogenase (oxaloacetate-decarboxylating)(NADP+): VW41_16330.
- D-Ribose 5-phosphate <=> 5-Phospho-alpha-D-ribose 1-diphosphate. ATP + D-Ribose 5-phosphate <=> AMP + 5-Phospho-alpha-D-ribose 1-diphosphate (R01049, EC 2.7.6.1). Catalysed by ribose-phosphate pyrophosphokinase: VW41_12675.
- (Z)-But-2-ene-1,2,3-tricarboxylate <=> (2S,3R)-3-Hydroxybutane-1,2,3-tricarboxylate. (2S,3R)-3-Hydroxybutane-1,2,3-tricarboxylate <=> (Z)-But-2-ene-1,2,3-tricarboxylate + H2O (R04425, EC 4.2.1.99). Catalysed by aconitate hydratase 2 / 2-methylisocitrate dehydratase: VW41_03625.
- Pyruvate => Acetyl-CoA. Pyruvate + CoA + NAD+ <=> Acetyl-CoA + CO2 + NADH + H+ (R00209, EC 1.2.1.104). Catalysed by pyruvate dehydrogenase E1 component: aceE (VW41_03610); dihydrolipoyl dehydrogenase: VW41_03620; pyruvate dehydrogenase E2 component (dihydrolipoyllysine-residue acetyltransferase): aceF (VW41_03615).
- (S)-3-Hydroxybutanoyl-CoA <=> Acetoacetyl-CoA. (S)-3-Hydroxybutanoyl-CoA + NADP+ <=> Acetoacetyl-CoA + NADPH + H+ (R01976, EC 1.1.1.157). Catalysed by 3-hydroxybutyryl-CoA dehydrogenase: VW41_11795, VW41_12775.
- 2-Oxoglutarate => Succinyl-CoA. 2-Oxoglutarate + CoA + NAD+ <=> Succinyl-CoA + CO2 + NADH + H+ (R08549, EC 1.2.1.105). Catalysed by 2-oxoglutarate dehydrogenase E1 component: VW41_05995; dihydrolipoyl dehydrogenase: VW41_03620; 2-oxoglutarate dehydrogenase E2 component (dihydrolipoamide succinyltransferase): VW41_06000.
- alpha-D-Glucose 6-phosphate <=> beta-D-Fructose 6-phosphate (R02740, EC 5.3.1.9). Catalysed by glucose-6-phosphate isomerase: pgi; glucose-6-phosphate isomerase, archaeal: VW41_03220, VW41_03225.
- L-Serine => Ammonia + Pyruvate. L-Serine <=> Pyruvate + Ammonia (R00220, EC 4.3.1.17, 4.3.1.19). Catalysed by L-serine dehydratase: VW41_13045, VW41_19225; threonine dehydratase: VW41_18020, VW41_20020.
- Ammonia => Carbamoyl phosphate. ATP + Ammonia + HCO3- <=> ADP + Carbamoyl phosphate + H2O (R00150, EC 2.7.2.2). Catalysed by carbamate kinase: VW41_20890.
- Formate => CO2. Formate + NAD+ <=> H+ + CO2 + NADH (R00519, EC 1.17.1.9). Catalysed by formate dehydrogenase major subunit: VW41_22640, VW41_22645; formate dehydrogenase iron-sulfur subunit: VW41_22650; formate dehydrogenase subunit gamma: VW41_22655.
- D-Gluconic acid => 6-Phospho-D-gluconate. ATP + D-Gluconic acid <=> ADP + 6-Phospho-D-gluconate (R01737, EC 2.7.1.12). Catalysed by gluconokinase: gntK (VW41_22200).
- Formaldehyde => Formate. S-Formylglutathione + H2O <=> Formate + Glutathione (R00527, EC 3.1.2.12). Catalysed by S-formylglutathione hydrolase: VW41_01725, VW41_15180.
- Formaldehyde => Formate. Formaldehyde + NAD+ + H2O <=> Formate + NADH + H+ (R00604, EC 1.2.1.46). Catalysed by glutathione-independent formaldehyde dehydrogenase: VW41_01665.
- Formaldehyde => Formate. S-(Hydroxymethyl)glutathione + NAD+ <=> S-Formylglutathione + NADH + H+ (R06983, EC 1.1.1.284). Catalysed by S-(hydroxymethyl)glutathione dehydrogenase / alcohol dehydrogenase: VW41_01710, VW41_10405.
- Formaldehyde => 5,10-Methylenetetrahydromethanopterin. 5,6,7,8-Tetrahydromethanopterin + Formaldehyde <=> 5,10-Methylenetetrahydromethanopterin + H2O (R08058, EC 4.2.1.147). Catalysed by 5,6,7,8-tetrahydromethanopterin hydro-lyase: VW41_19435.

[Modules complete in this genome]
- Serine biosynthesis, glycerate-3P => serine (M00020)
- Cysteine biosynthesis, serine => cysteine (M00021)
- Citrate cycle, first carbon oxidation, oxaloacetate => 2-oxoglutarate (M00010)
- Citrate cycle, second carbon oxidation, 2-oxoglutarate => oxaloacetate (M00011)
- Glyoxylate cycle (M00012)
- Glycolysis, core module involving three-carbon compounds (M00002)
- Pentose phosphate pathway (Pentose phosphate cycle) (M00004)
- PRPP biosynthesis, ribose-5P => PRPP (M00005)
- Pentose phosphate pathway, oxidative phase, glucose-6P => ribulose-5P (M00006)
- Glycolysis (Embden-Meyerhof pathway), glucose => pyruvate (M00001)
- Pentose phosphate pathway, non-oxidative phase, fructose-6P => ribose-5P (M00007)
- Entner-Doudoroff pathway, glucose-6P => glyceraldehyde-3P + pyruvate (M00008)
- Citrate cycle (TCA cycle, Krebs cycle) (M00009)
- Glycine cleavage system (M00621)
- Phosphate acetyltransferase-acetate kinase pathway, acetyl-CoA => acetate (M00579)
- CAM (Crassulacean acid metabolism), dark (M00168)
- Pyruvate oxidation, pyruvate => acetyl-CoA (M00307)
